# Peroxisome - Moraxella catarrhalis 25240
KEGG pathway mcs04146
Organism: Moraxella catarrhalis 25240 (Prokaryotes > Bacteria > other Gammaproteobacteria > Moraxella)
Derived from the reference map by orthology, which does not show that the pathway is active here.
Class: Cellular Processes > Transport and catabolism

## Genes
DR90_536: AMP-binding enzyme family protein [K01897; EC 6.2.1.3]
DR90_537: AMP-binding enzyme family protein [K01897; EC 6.2.1.3]
DR90_1001: NADH pyrophosphatase zinc ribbon domain protein [K03426; EC 3.6.1.22]
DR90_1577: isocitrate dehydrogenase, NADP-dependent [K00031; EC 1.1.1.42]
DR90_463: catalase family protein [K03781; EC 1.11.1.6]
sodA (DR90_1291): superoxide dismutase Mn [K04564; EC 1.15.1.1]
